One subsystem of AGORA2 Streptococcus mitis SK1073, a genome-scale metabolic model of Streptococcus mitis SK1073, version 2.01: 6 reactions and 5 genes.

1. UDP-apiose:apigenin 7-O-beta-D-glucoside 2-O-beta-D-apiofuranosyltransferase
   Apigenin 7-O-beta-D-glucoside + UDP-apiose <-> Apigenin 7-O-[beta-D-apiosyl-(1->2)-beta-D-glucoside] + proton + UDP  (cytosol)
   Genes: HMPREF9958_RS03990

2. Digalacturonate hydrolase
   Digalacturonate + Water <-> 2 D-Galacturonate  (cytosol)
   Genes: HMPREF9958_RS09300

3. Beta-2-1 fructan degradation, extracellular, EC 3.2.1.65
   2 Water + Kestose (2 fru, 1 glc inulin-type fructo-oligosaccharide) -> 2 D-Fructose + D-glucose  (extracellular space)

4. Beta-2-1 fructan degradation, extracellular, EC 3.2.1.65
   4 Water + Kestopentaose (4 fru, 1 glc inulin-type fructo-oligosaccharide) -> 4 D-Fructose + D-glucose  (extracellular space)

5. Beta-2-1 fructan degradation, extracellular, EC 3.2.1.65
   3 Water + Kestotetraose (3 fru, 1 glc inulin-type fructo-oligosaccharide) -> 3 D-Fructose + D-glucose  (extracellular space)

6. sucrose hydrolyzing enzyme, EC 3.2.1.26
   Water + Sucrose -> D-Fructose + D-glucose  (cytosol)
   Genes: (WP_000432792.1 or HMPREF9958_RS08775) or WP_000251206.1

Genes: HMPREF9958_RS03990, HMPREF9958_RS09300, WP_000432792.1, HMPREF9958_RS08775, WP_000251206.1

Subsystem: Plant polysaccharide degradation